Phosphatidylethanolamine Biosynthesis PE(20:0/20:1(13Z)) (SMP0071785, PW072801)

Organism: Arabidopsis thaliana
Category: Metabolite Pathway / Metabolic

Summary:
Phosphatidylethanolamines (PE) are a class of phospholipids that incorporate a phosphoric acid headgroup into a diacylglycerol backbone. They are the second most abundant phospholipid in eukaryotic cell membranes, and contrary to phosphatidylcholine, it is concentrated with phosphatidylserine in the cell membrane's inner leaflet. In Arabidopsis thaliana, there exist two phosphatidylethanolamine biosynthesis pathways. The first pathway consists of mainly enzymes localized to either the cytosol or the cell membrane. Cell membrane-localized enzymes in this pathway are not drawn as such for clarity. Instead, they are indicated with a dark green colour and appear to be free floating in the cytosol. This first pathway begins with serine decarboxylase catalyzing the biosynthesis of ethanolamine from serine. It requires pyridoxal 5'-phosphate as a cofactor. Next, choline/ethanolamine kinase, localized to the cell membrane, catalyzes the conversion of ethanolamine to phosphoethanolamine. Then ethanolamine-phosphate cytidylyltransferase, localized to the mitochondria outer membrane, catalyzes the conversion of phosphoethanolamine to CDP-ethanolamine. Last, choline/ethanolaminephosphotransferase, localized to the cell membrane, catalyzes phosphatidylethanolamine CDP-ethanolamine, respectively. The second pathway consists of mainly enzymes localized to the endoplasmic reticulum membrane (also depicted in dark green in the image. Beginning in the cytosol, glycerol-3-phosphate dehydrogenase [NAD(+)] catalyzes the interconversion of glycerone phosphate (from glycolysis) and glycerol 3-phosphate. After glycerol 3-phosphate enters the endoplasmic reticulum, glycerol-3-phosphate acyltransferase esterifies the acyl-group from acyl-CoA to the sn-1 position of glycerol-3-phosphate. Third, 1-acyl-sn-glycerol-3-phosphate acyltransferase 2 catalyzes the conversion of lysophosphatidic acid (LPA or 1-acyl-sn-glycerol 3-phosphate) into phosphatidic acid (PA or 1,2-diacyl-sn-glycerol 3-phosphate) by incorporating an acyl moiety at the 2nd position. Fourth, phosphatidate cytidylyltransferase catalyzes the conversion of a 1,2-diacyl-sn-glycerol 3-phosphate into a CDP-diacylglycerol. It requires a magnesium ion as a cofactor. Fifth, CDP-diacylglycerol--serine O-phosphatidyltransferase catalyzes the synthesis of phosphatidylserine from L-serine and a CDP-diacylglycerol. Last, phosphatidylserine decarboxylase catalyzes the formation of phosphatidylethanolamine from phosphatidylserine. It requires pyruvate as a cofactor.

Reactions and transport:
1. Hydrogen Ion + L-Serine => Ethanolamine + Carbon dioxide; catalysed by serine decarboxylase (EMB1075); EC 4.1.1.-
2. Ethanolamine + Adenosine triphosphate => Adenosine diphosphate + Hydrogen Ion + O-Phosphoethanolamine; catalysed by choline/ethanolamine kinase (CK1); EC 2.7.1.82
3. Cytidine triphosphate + O-Phosphoethanolamine => CDP-Ethanolamine + Pyrophosphate; catalysed by ethanolamine-phosphate cytidylyltransferase (PECT1); EC 2.7.7.14
4. NADH + Dihydroxyacetone phosphate + Hydrogen Ion <=> NAD + Glycerol 3-phosphate; catalysed by glycerol-3-phosphate dehydrogenase [NAD(+)] (GPDHC1); EC 1.1.1.8
5. Transport: Glycerol 3-phosphate [Cytosol] => Glycerol 3-phosphate [Endoplasmic Reticulum]
6. Eicosanoyl-CoA + Glycerol 3-phosphate => Coenzyme A + LPA(20:0/0:0); catalysed by glycerol-3-phosphate acyltransferase 1 (GPAT1)
7. Paullinoyl-CoA + LPA(20:0/0:0) => Coenzyme A + PA(20:0/20:1(13Z)); catalysed by 1-acyl-sn-glycerol-3-phosphate acyltransferase 2 (LPAT2)
8. Cytidine triphosphate + PA(20:0/20:1(13Z)) => CDP-DG(20:0/20:1(13Z)) + Pyrophosphate; catalysed by phosphatidate cytidylyltransferase 1 (CDS1)
9. L-Serine + CDP-DG(20:0/20:1(13Z)) => Cytidine monophosphate + PS(20:0/20:1(13Z)); catalysed by CDP-diacylglycerol--serine O-phosphatidyltransferase (PSS1)
10. PS(20:0/20:1(13Z)) => Carbon dioxide + PE(20:0/20:1(13Z)); catalysed by phosphatidylserine decarboxylase proenzyme 3 (PSD3)
11. Transport: PE(20:0/20:1(13Z)) [Endoplasmic Reticulum] => PE(20:0/20:1(13Z)) [Cytosol]
12. Water + PE(20:0/20:1(13Z)) => O-Phosphoethanolamine + DG(20:0/20:1(13Z)/0:0); catalysed by non-specific phospholipase C4 (NPC4)
13. CDP-Ethanolamine + DG(20:0/20:1(13Z)/0:0) => Cytidine monophosphate + PE(20:0/20:1(13Z)); catalysed by choline/ethanolaminephosphotransferase 1 (AAPT1)
14. Water + PE(20:0/20:1(13Z)) => Ethanolamine + PA(20:0/20:1(13Z)); catalysed by phospholipase D alpha (PLDALPHA1)

Linked pathways:
Phosphatidylcholine Biosynthesis via O-Phosphoethanolamine; Glycolysis via Dihydroxyacetone phosphate

Proteins:
choline/ethanolamine kinase (CK1, Q9M9H6); serine decarboxylase (EMB1075, Q9MA74); phospholipase D alpha (PLDALPHA1, Q38882); phosphatidylserine decarboxylase proenzyme 3 (PSD3, A4GNA8); non-specific phospholipase C4 (NPC4, Q9SRQ7); choline/ethanolaminephosphotransferase 1 (AAPT1, O82567); ethanolamine-phosphate cytidylyltransferase (PECT1, Q9ZVI9); CDP-diacylglycerol--serine O-phosphatidyltransferase (PSS1, F4HXY7); 1-acyl-sn-glycerol-3-phosphate acyltransferase 2 (LPAT2, Q8LG50); phosphatidate cytidylyltransferase 1 (CDS1, O04928); glycerol-3-phosphate dehydrogenase [NAD(+)] (GPDHC1, O22216); glycerol-3-phosphate acyltransferase 1 (GPAT1, Q9SHJ5)

Metabolites:
Adenosine diphosphate; Adenosine triphosphate; CDP-DG(20:0/20:1(13Z)); CDP-Ethanolamine; Carbon dioxide; Coenzyme A; Cytidine monophosphate; Cytidine triphosphate; DG(20:0/20:1(13Z)/0:0); Dihydroxyacetone phosphate; Eicosanoyl-CoA; Ethanolamine; Glycerol 3-phosphate; Hydrogen Ion; L-Serine; LPA(20:0/0:0); NAD; NADH; O-Phosphoethanolamine; PA(20:0/20:1(13Z)); PE(20:0/20:1(13Z)); PS(20:0/20:1(13Z)); Paullinoyl-CoA; Pyrophosphate; Water

References:
PMID 21554450, PMID 15772283, PMID 22791820, PMID 23995083, PMID 15147879, PMID 11130712, PMID 27862469, PMID 14593172